Fructose and mannose metabolism in an organism or community that the file does not name
Subsystem of iCBI665 (TrinhLab/ctherm-gem), a genome-scale metabolic model of an organism or community that the file does not name. It holds 4 reactions and 6 genes.
The model file names no subsystems; reactions are grouped by the subsystem or pathway that their identifiers have in BiGG, VMH, KEGG or MetaCyc, so a group may be only a fragment of its pathway.

- NAD + Sorbitol -> NADH + H+ + D-Fructose in the cytosol_0. D Glucitol NAD plus 2 oxidoreductase (EC 1.1.1.14, 1.1.1.15), encoded by CLO1313_RS09270_CDS_1 or CLO1313_RS00395_CDS_1.
- GTP + D-Mannose1-phosphate -> PPi + GDP-mannose in the cytosol_0. GTP alpha D mannose 1 phosphate guanylyltransferase (EC 2.7.7.13), encoded by CLO1313_RS05760_CDS_1 or CLO1313_RS13370_CDS_1 or CLO1313_RS03450_CDS_1.
- D-mannose-6-phosphate <-> D-fructose-6-phosphate in the cytosol_0. D mannose 6 phosphate aldose ketose isomerase (EC 5.3.1.8), encoded by CLO1313_RS03465_CDS_1.
- NADP + GDP-L-fucose <-> NADPH + H+ + GDP-4-dehydro-D-rhamnose in the cytosol_0. GDP L fucose NADP plus 4 oxidoreductase 3 5 epimerizing (EC 1.1.1.271), encoded by unknown gene.